One subsystem of 729.347 (emmamglass/Bacterial_Pathogens_GENRE_Database), a genome-scale metabolic model of Parahaemophilus parainfluenzae: 15 reactions and 12 genes.
The model file names no subsystems; reactions are grouped by the subsystem or pathway that their identifiers have in BiGG, VMH, KEGG or MetaCyc, so a group may be only a fragment of its pathway.
Identifiers like mym:A176_000558 are KEGG genes, often of other species, which seem to stand in for this genome's matching genes.

reaction | equation | compartment | EC | gene rule | PMID
RXN-6321 | H+ + 5-Formyltetrahydrofolate => H2O + 5-10-Methenyltetrahydrofolate | cytosol | 2.1.2.10 | mym:A176_000558 | -
N2-Formyl-N1-(5-phospho-D-ribosyl)glycinamide formyltransferase | N-Formyl-GAR + 2 H+ + Tetrahydrofolate <=> 5-10-Methenyltetrahydrofolate + GAR + H2O | cytosol | 2.1.2.2 | hpr:PARA_06080 or hpr:PARA_10540 | -
Methenyltetrahydrofolate Cyclohydrolase | H+ + 10-Formyltetrahydrofolate <=> H2O + 5-10-Methenyltetrahydrofolate | cytosol | 3.5.4.9 | hpr:PARA_09320 | -
Methylenetetrahydrofolate Dehydrogenase (Nadp+) | NADPH + 5-10-Methenyltetrahydrofolate <=> NADP + 5-10-Methylenetetrahydrofolate | cytosol | 1.5.1.5 | hpr:PARA_09320 | -
5-Methyltetrahydrofolate:Nad+ Oxidoreductase | NADH + H+ + 5-10-Methylenetetrahydrofolate <=> NAD + 5-Methyltetrahydrofolate | cytosol | 1.5.1.20 | hpr:PARA_17000 | -
5,10-methylenetetrahydrofolate reductase (FADH)-(NADP) | NADPH + H+ + 5-10-Methylenetetrahydrofolate <=> NADP + 5-Methyltetrahydrofolate | cytosol | 1.5.1.20 | hpr:PARA_17000 | -
5-Formyltetrahydrofolate Cyclo-Ligase | ATP + 5-Formyltetrahydrofolate => ADP + Phosphate + 5-10-Methenyltetrahydrofolate | cytosol | 6.3.3.2 | hpr:PARA_01490 | -
5,6,7,8-Tetrahydrofolate:Nadp+ Oxidoreductase | Folate + 2 NADPH + 2 H+ <=> Tetrahydrofolate + 2 NADP | cytosol | 1.5.1.3 | this:HZT40_08735 or hpr:PARA_09810 | -
5,6,7,8-tetrahydrofolate:NADP+ oxidoreductase | NADP + Tetrahydrofolate <=> NADPH + H+ + Dihydrofolate | cytosol | 1.5.1.3 | this:HZT40_08735 or hpr:PARA_09810 | -
Dihydrofolate:NAD+ oxidoreductase | Dihydrofolate + NAD <=> NADH + H+ + Folate | cytosol | 1.5.1.3 | this:HZT40_08735 or hpr:PARA_09810 | -
5,6,7,8-Tetrahydrofolate:NAD+ oxidoreductase | 2 NAD + Tetrahydrofolate <=> 2 NADH + 2 H+ + Folate | cytosol | 1.5.1.3 | this:HZT40_08735 or hpr:PARA_09810 | -
Dihydrofolate:NADP+ oxidoreductase | NADP + Dihydrofolate <=> NADPH + H+ + Folate | cytosol | 1.5.1.3 | this:HZT40_08735 or hpr:PARA_09810 | -
5,6,7,8-Tetrahydrofolate:NAD+ oxidoreductase | NADH + H+ + Dihydrofolate <=> NAD + Tetrahydrofolate | cytosol | 1.5.1.3 | this:HZT40_08735 or hpr:PARA_09810 | -
Formate--Tetrahydrofolate Ligase | ATP + Formate + Tetrahydrofolate <=> ADP + Phosphate + 10-Formyltetrahydrofolate | cytosol | 6.3.4.3 | asac:ATHSA_0965 | -
10-Formyltetrahydrofolate:L-methionyl-tRNA N-formyltransferase | L-Methionyl-tRNA + 10-Formyltetrahydrofolate <=> N-Formylmethionyl-tRNA + H+ + Tetrahydrofolate | cytosol | 2.1.2.9 | haxi:HAALTHF_00280n or eat:EAT1b_2867 or hpr:PARA_06670 | -

Genes: this:HZT40_08735, hpr:PARA_09810, hpr:PARA_06080, hpr:PARA_10540, asac:ATHSA_0965, mym:A176_000558, haxi:HAALTHF_00280n, eat:EAT1b_2867, hpr:PARA_06670, hpr:PARA_17000, hpr:PARA_01490, hpr:PARA_09320

Subsystem: One carbon pool by folate